Nucleotide salvage pathway in Streptococcus mutans TCI 173
Subsystem of AGORA2 Streptococcus mutans TCI 173, a genome-scale metabolic model of Streptococcus mutans TCI 173, version 2.01. It holds 4 reactions and 7 genes.

- Adenine + 5-Phospho-alpha-D-ribose 1-diphosphate => AMP + Diphosphate in the cytosol. Adenine Phosphoribosyltransferase (EC 2.4.2.7, 2.4.2.8), encoded by I6L88_RS02370 [WP_002263078.1] or K97_RS0106460.
- Guanine + 5-Phospho-alpha-D-ribose 1-diphosphate => GMP + Diphosphate in the cytosol. Guanine Phosphoribosyltransferase (EC 2.4.2.22, 2.4.2.7, 2.4.2.8), encoded by K97_RS0100060 or hpt [WP_002262637.1].
- Hypoxanthine + 5-Phospho-alpha-D-ribose 1-diphosphate => IMP + Diphosphate in the cytosol. Hypoxanthine Phosphoribosyltransferase (Hypoxanthine) (EC 2.4.2.8), encoded by hpt [WP_002262637.1] or K97_RS0100060.
- 5-Phospho-alpha-D-ribose 1-diphosphate + uracil => Diphosphate + UMP in the cytosol. uracil phosphoribosyltransferase (EC 2.4.2.9), encoded by (WP_002266834.1 or K97_RS0103790 or K97_RS0107420) and K97_RS0103790.

Genes: I6L88_RS02370, K97_RS0106460, K97_RS0100060, hpt, WP_002266834.1, K97_RS0103790, K97_RS0107420